Clostridium thermocellum DSM1313 (TrinhLab/ctherm-gem): Propanoate metabolism
Organism: Acetivibrio thermocellus
9 reactions and 19 genes.

- NAD+_C21H27N7O14P2 + 2-Hydroxybutanoic acid_C4H8O3 => NADH_C21H29N7O14P2 + H+_p+1 + 2-Oxobutanoate_C4H6O3 in the cytosol. 2-Hydroxybutyrate:NAD+ oxidoreductase (EC 1.1.1.27), encoded by Clo1313_1160 or Clo1313_1878.
- CoA_C21H36N7O16P3S + 2-Oxobutanoate_C4H6O3 + 2 Oxidized ferredoxin => CO2_CO2 + 2 H+_p+1 + Propanoyl-CoA_C24H40N7O17P3S + 2 Reduced ferredoxin in the cytosol. 2-oxobutanoate:ferredoxin 2-oxidoreductase (CoA-propanoylating) (EC 1.2.7.1, 1.2.7.2), encoded by Clo1313_0022 or Clo1313_0384 or Clo1313_0023 or Clo1313_0385 or Clo1313_0021 or Clo1313_0383 or Clo1313_0020 or Clo1313_0382.
- Orthophosphate_H3O4P + Propanoyl-CoA_C24H40N7O17P3S => CoA_C21H36N7O16P3S + Propanoyl phosphate_C3H7O5P in the cytosol. propanoyl-CoA:phosphate propanoyltransferase (EC 2.3.1.8), encoded by Clo1313_1185.
- CoA_C21H36N7O16P3S + Propionyladenylate_C13H18N5O8P => AMP_C10H14N5O7P + Propanoyl-CoA_C24H40N7O17P3S in the cytosol. Propionyladenylate:CoA propionyltransferase (EC 6.2.1.1, 6.2.1.17), encoded by Clo1313_1686.
- H2O + Oxaloacetate_C4H4O5 + Propanoyl-CoA_C24H40N7O17P3S => CoA_C21H36N7O16P3S + 2-Methylcitrate_C7H10O7 + H+_p+1 in the cytosol. propanoyl-CoA:oxaloacetate C-propanoyltransferase (thioester-hydrolysing, 1-carboxyethyl-forming); (EC 2.3.3.5), encoded by Clo1313_0578.
- ATP + CoA_C21H36N7O16P3S + 3-Hydroxypropanoate_C3H6O3 => ADP_C10H15N5O10P2 + Orthophosphate_H3O4P + 3-Hydroxypropionyl-CoA_C24H40N7O18P3S in the cytosol. 3-hydroxypropionyl-CoA synthetase (ADP-forming) (EC 3.1.2.4, 6.2.1.-), encoded by Clo1313_2099 or Clo1313_1994 or Clo1313_0677 or Clo1313_2577.
- ADP_C10H15N5O10P2 + Propanoyl phosphate_C3H7O5P => ATP + Propanoate_C3H6O2 in the cytosol. ATP:propanoate phosphotransferase (EC 2.7.2.1, 2.7.2.15), encoded by Clo1313_1186.
- ATP + Propanoate_C3H6O2 => Diphosphate_H4O7P2 + Propionyladenylate_C13H18N5O8P in the cytosol. ATP:propanoate adenyltransferase (EC 6.2.1.1, 6.2.1.17), encoded by Clo1313_1686.
- CoA_C21H36N7O16P3S + 2-Oxobutanoate_C4H6O3 => Formate_CH2O2 + Propanoyl-CoA_C24H40N7O17P3S in the cytosol. propanoyl-CoA:formate C-propanoyltransferase (EC 2.3.1.54), encoded by Clo1313_1717.

Genes: Clo1313_1185, Clo1313_1686, Clo1313_0578, Clo1313_1160, Clo1313_1878, Clo1313_0022, Clo1313_0384, Clo1313_0023, Clo1313_0385, Clo1313_0021, Clo1313_0383, Clo1313_0020, Clo1313_0382, Clo1313_1186, Clo1313_2099, Clo1313_1994, Clo1313_0677, Clo1313_2577, Clo1313_1717